One subsystem of The Consensus Genome-Scale Metabolic Model of Yeast (hongzhonglu/digital_cell_course), a genome-scale metabolic model of Saccharomyces cerevisiae S288C: 6 reactions and 2 genes.

1. arabinose reductase, EC 1.1.1.-, 1.1.1.21
   H+ + L-arabinose + NADPH → L-arabinitol + NADP(+)  (cytoplasm)
   Genes: GRE3
   KEGG R01759; MetaNetX MNXR107158

2. L-arabinitol:NAD+ 4-oxidoreductase (L-xylulose-forming), EC 1.1.1.12
   L-arabinitol + NAD → H+ + NADH + L-xylulose  (cytoplasm)
   KEGG R01903; MetaNetX MNXR137988
   Note: added after the Biolog update (PR #149); rhea:16381;D-arabinose_C Source | MetaNetX ID curated (PR #220)

3. Xylitol:NADP+ 4-oxidoreductase (L-xylulose-forming), EC 1.1.1.10
   H+ + NADPH + L-xylulose ⇌ NADP(+) + xylitol  (cytoplasm)
   KEGG R01904; MetaNetX MNXR105265
   Note: added after the Biolog update (PR #149); rhea:17025;D-arabinose_C Source

4. xylose reductase, EC 1.1.1.-, 1.1.1.21
   D-xylose + H+ + NADPH → NADP(+) + xylitol  (cytoplasm)
   Genes: GRE3
   KEGG R01431; MetaNetX MNXR105261

5. D-arabinitol:NAT 4-oxidoreductase, EC 1.1.1.11
   NAD + D-arabinitol → D-xylulose + H+ + NADH  (cytoplasm)
   KEGG R05604; MetaNetX MNXR95188
   Note: added after the Biolog update (PR #149); rhea:17921;D-arabinose_C Source

6. xylulokinase, EC 2.7.1.17
   ATP + D-xylulose → ADP + D-xylulose 5-phosphate + H+  (cytoplasm)
   Genes: XKS1
   KEGG R01639; MetaNetX MNXR105255

Genes: GRE3, XKS1

Subsystem: Pentose and glucuronate interconversions